Pyruvate metabolism in Homo sapiens
Subsystem of reconB (resendislab/Modeling_Heterogeneity_Cancer_Metabolism_MICOM), a genome-scale metabolic model of Homo sapiens. It holds 7 reactions and 2 genes.

1. acetyl-CoA hydrolase (ACOAHi), EC 3.1.2.1
   H2O + acetyl-CoA(4-) → H+ + coenzyme A(4-) + acetate  (cytoplasm)
   Genes: ACOT12
   Evidence: PMID 16951743, 16951744, 6109001
   Note: NCD. measured in rat brain; 78.7 % identical enzyme cloned from human liver cDNA

2. D-lactate dehydrogenase (LDH_D), EC 1.1.1.28
   NAD(1-) + (R)-lactate ⇌ H+ + pyruvate + NADH(2-)  (cytoplasm)
   Genes: LDHD
   Evidence: PMID 11955284, 12127981
   Note: See also LDL_L. D-lactate metabolism measured in rat mitochondria; probably depend on D-LDH activity in matrix plus transport activity across mitochondrial membrane; putative human D-LDH cloned ; D-lactate formed in nanomolar concentrations via the methylglyoxal pathway; D- -hydroxy acid dehydrogenase (EC 1.1.99.6)

3. 2-Oxopropanal:NADP+ oxidoreductase Pyruvate metabolism EC:1.2.1.49 (r0055)
   H2O + NADP(3-) + methylglyoxal ⇌ 2 H+ + pyruvate + NADPH(4-)  (cytoplasm)
   Evidence: PMID 20958, 4383524, 4391087, 6014, 7107625, 7107626, 7144586, 7763257, 7993370
   Note: IT added 2 protons (are there really 2 protons produced?)

4. methylglyoxal synthase (MGSA), EC 4.2.3.3
   glycerone phosphate(2-) → phosphate + methylglyoxal  (cytoplasm)
   Evidence: PMID 1537826, 16037240, 8853285
   Note: Previously EC 4.2.99.11 this rxn represents the enzymatic conversion or non-enzymatic fragmentation of dhap to mthgxl - NCD

5. methyglyoxylate synthase 2 (from g3p) (MGSA2), EC 4.2.3.3
   glyceraldehyde 3-phosphate(2-) → phosphate + methylglyoxal  (cytoplasm)
   Evidence: PMID 1537826, 16037240, 8853285
   Note: this rxn also represents the enzymatic conversion or non-enzymatic fragmentation of g3p to mthgxl - NCD

6. Acetyl-CoA hydrolase Pyruvate metabolism EC:3.1.2.1 (r0062)
   H2O + acetyl-CoA(4-) → H+ + coenzyme A(4-) + acetate  (mitochondrion)
   Evidence: PMID 11322891, 12545200, 16951743, 34392, 6151837, 7696329

7. Transport reaction (r0818)
   dUMP(2-) [mitochondrion] → dUMP(2-) [cytoplasm]
   Evidence: PMID 12657464, 14519855, 16194150

Genes: ACOT12, LDHD